AGORA 1.03 Blastococcus massiliensis AP3: Butanoate metabolism
Organism: Blastococcus massiliensis AP3
8 reactions and 22 genes.

reaction | equation | compartment | EC | gene rule | PMID
ACOAD2: acyl-CoA dehydrogenase (hexanoyl-CoA) | proton + trans-Hex-2-enoyl-CoA + Nicotinamide adenine dinucleotide - reduced <-> Hexanoyl-CoA (n-C6:0CoA) + Nicotinamide adenine dinucleotide | cytosol | 1.3.1.44 | g.208017.CDS.3443 or g.208017.CDS.1798 or g.208017.CDS.161 or g.208017.CDS.2603 or g.208017.CDS.629 or g.208017.CDS.3082 | -
GLUTCOADH2: glutaryl-CoA dehydrogenase | Flavin adenine dinucleotide oxidized + glutaryl-CoA(5-) + proton -> crotonoyl-CoA(4-) + carbon dioxide + Flavin adenine dinucleotide reduced | cytosol | - | g.208017.CDS.2719 | -
ACOAD1: acyl-CoA dehydrogenase (butanoyl-CoA) | crotonoyl-CoA(4-) + proton + Nicotinamide adenine dinucleotide - reduced <-> Butanoyl-CoA + Nicotinamide adenine dinucleotide | cytosol | 1.3.1.44, 1.3.1.9, 1.3.99.2 | (g.208017.CDS.629 or g.208017.CDS.3082 or g.208017.CDS.161 or g.208017.CDS.3443 or g.208017.CDS.1798 or g.208017.CDS.2603) or (g.208017.CDS.1801 or g.208017.CDS.497 or g.208017.CDS.3552 or g.208017.CDS.285 or g.208017.CDS.3639 or g.208017.CDS.2225 or g.208017.CDS.687 or g.208017.CDS.1546) | -
ACOAD1fi: acyl-CoA dehydrogenase (butanoyl-CoA) | Butanoyl-CoA + Flavin adenine dinucleotide oxidized -> crotonoyl-CoA(4-) + Flavin adenine dinucleotide reduced | cytosol | - | g.208017.CDS.479 or g.208017.CDS.3226 | -
HMGL: Hydroxymethylglutaryl-CoA lyase | Hydroxymethylglutaryl-CoA -> acetoacetate + Acetyl-CoA | cytosol | 4.1.3.4 | g.208017.CDS.2411 | -
PHPB2i: acetoacetyl-CoA reductase reversible | Acetoacetyl-CoA + proton + Nicotinamide adenine dinucleotide phosphate - reduced -> (S)-3-hydroxybutanoyl-CoA(4-) + Nicotinamide adenine dinucleotide phosphate | cytosol | - | g.208017.CDS.1608 or g.208017.CDS.1608 | -
SSALxr: succinate-semialdehyde dehydrogenase (NAD), reversible | Water + Nicotinamide adenine dinucleotide + Succinic semialdehyde <-> 2 proton + Nicotinamide adenine dinucleotide - reduced + Succinate | cytosol | - | g.208017.CDS.3345 or g.208017.CDS.3737 or g.208017.CDS.1433 | -
SSALyr: succinate-semialdehyde dehydrogenase (NADP), reversible | Water + Nicotinamide adenine dinucleotide phosphate + Succinic semialdehyde <-> 2 proton + Nicotinamide adenine dinucleotide phosphate - reduced + Succinate | cytosol | - | g.208017.CDS.3345 or g.208017.CDS.1433 or g.208017.CDS.3737 | -